Pathway: Fatty acid metabolism - Methylomagnum ishizawai
KEGG pathway misz01212
Organism: Methylomagnum ishizawai (Prokaryotes > Bacteria > other Gammaproteobacteria > Methylomagnum)
Derived from the reference map by orthology, which does not show that the pathway is active here.
Class: Pathway map

Fatty acid biosynthesis, elongation (module M00083, complete in this genome):
(1) Acetyl-[acyl-carrier protein] + Malonyl-[acyl-carrier protein] => Acetoacetyl-[acp]. Acetyl-[acyl-carrier protein] + Malonyl-[acyl-carrier protein] <=> Acetoacetyl-[acp] + CO2 + Acyl-carrier protein (R04355, EC 2.3.1.179, 2.3.1.41). Catalysed by 3-oxoacyl-[acyl-carrier-protein] synthase I: fabF (MishRS11D_00310), fabB (MishRS11D_03930); 3-oxoacyl-[acyl-carrier-protein] synthase II: fabF1 (MishRS11D_17520).
(2) Acetoacetyl-[acp] => (3R)-3-Hydroxybutanoyl-[acyl-carrier protein]. (3R)-3-Hydroxybutanoyl-[acyl-carrier protein] + NADP+ <=> Acetoacetyl-[acp] + NADPH + H+ (R04533, EC 1.1.1.100). Catalysed by 3-oxoacyl-[acyl-carrier protein] reductase: fabG_1 (MishRS11D_00280), fabG_2 (MishRS11D_17500).
(3) (3R)-3-Hydroxybutanoyl-[acyl-carrier protein] => But-2-enoyl-[acyl-carrier protein]. (3R)-3-Hydroxybutanoyl-[acyl-carrier protein] <=> But-2-enoyl-[acyl-carrier protein] + H2O (R04428, EC 4.2.1.59). Catalysed by 3-hydroxyacyl-[acyl-carrier protein] dehydratase / trans-2-decenoyl-[acyl-carrier protein] isomerase: fabA (MishRS11D_03920); 3-hydroxyacyl-[acyl-carrier-protein] dehydratase: fabZ (MishRS11D_16240).
(4) But-2-enoyl-[acyl-carrier protein] => Butyryl-[acp]. Butyryl-[acp] + NAD+ <=> But-2-enoyl-[acyl-carrier protein] + NADH + H+ (R04429, EC 1.3.1.9). Catalysed by enoyl-[acyl-carrier protein] reductase I: MishRS11D_08180. Alternatively: Butyryl-[acp] + NADP+ <=> But-2-enoyl-[acyl-carrier protein] + NADPH + H+ (R04430, EC 1.3.1.10). Catalysed by enoyl-[acyl-carrier protein] reductase I: MishRS11D_08180.
(5) Butyryl-[acp] + Malonyl-[acyl-carrier protein] => 3-Oxohexanoyl-[acp]. Butyryl-[acp] + Malonyl-[acyl-carrier protein] <=> 3-Oxohexanoyl-[acp] + CO2 + Acyl-carrier protein (R04952, EC 2.3.1.179, 2.3.1.41). Catalysed by 3-oxoacyl-[acyl-carrier-protein] synthase I: fabF, fabB; 3-oxoacyl-[acyl-carrier-protein] synthase II: fabF1.
(6) 3-Oxohexanoyl-[acp] => (3R)-3-Hydroxyhexanoyl-[acyl-carrier protein]. (3R)-3-Hydroxyhexanoyl-[acyl-carrier protein] + NADP+ <=> 3-Oxohexanoyl-[acp] + NADPH + H+ (R04953, EC 1.1.1.100). Catalysed by 3-oxoacyl-[acyl-carrier protein] reductase: fabG_1, fabG_2.
(7) (3R)-3-Hydroxyhexanoyl-[acyl-carrier protein] => trans-Hex-2-enoyl-[acp]. (3R)-3-Hydroxyhexanoyl-[acyl-carrier protein] <=> trans-Hex-2-enoyl-[acp] + H2O (R04954, EC 4.2.1.59). Catalysed by 3-hydroxyacyl-[acyl-carrier protein] dehydratase / trans-2-decenoyl-[acyl-carrier protein] isomerase: fabA; 3-hydroxyacyl-[acyl-carrier-protein] dehydratase: fabZ.
(8) trans-Hex-2-enoyl-[acp] => Hexanoyl-[acp]. Hexanoyl-[acp] + NAD+ <=> trans-Hex-2-enoyl-[acp] + NADH + H+ (R04955, EC 1.3.1.9). Catalysed by enoyl-[acyl-carrier protein] reductase I: MishRS11D_08180. Alternatively: Hexanoyl-[acp] + NADP+ <=> trans-Hex-2-enoyl-[acp] + NADPH + H+ (R04956, EC 1.3.1.10). Catalysed by enoyl-[acyl-carrier protein] reductase I: MishRS11D_08180.
(9) Hexanoyl-[acp] + Malonyl-[acyl-carrier protein] => 3-Oxooctanoyl-[acp]. Hexanoyl-[acp] + Malonyl-[acyl-carrier protein] <=> 3-Oxooctanoyl-[acp] + CO2 + Acyl-carrier protein (R04957, EC 2.3.1.179, 2.3.1.41). Catalysed by 3-oxoacyl-[acyl-carrier-protein] synthase I: fabF, fabB; 3-oxoacyl-[acyl-carrier-protein] synthase II: fabF1.
(10) 3-Oxooctanoyl-[acp] => (3R)-3-Hydroxyoctanoyl-[acyl-carrier protein]. (3R)-3-Hydroxyoctanoyl-[acyl-carrier protein] + NADP+ <=> 3-Oxooctanoyl-[acp] + NADPH + H+ (R04536, EC 1.1.1.100). Catalysed by 3-oxoacyl-[acyl-carrier protein] reductase: fabG_1, fabG_2.
(11) (3R)-3-Hydroxyoctanoyl-[acyl-carrier protein] => trans-Oct-2-enoyl-[acp]. (3R)-3-Hydroxyoctanoyl-[acyl-carrier protein] <=> trans-Oct-2-enoyl-[acp] + H2O (R04537, EC 4.2.1.59). Catalysed by 3-hydroxyacyl-[acyl-carrier protein] dehydratase / trans-2-decenoyl-[acyl-carrier protein] isomerase: fabA; 3-hydroxyacyl-[acyl-carrier-protein] dehydratase: fabZ.
(12) trans-Oct-2-enoyl-[acp] => Octanoyl-[acp]. Octanoyl-[acp] + NAD+ <=> trans-Oct-2-enoyl-[acp] + NADH + H+ (R04958, EC 1.3.1.9). Catalysed by enoyl-[acyl-carrier protein] reductase I: MishRS11D_08180. Alternatively: Octanoyl-[acp] + NADP+ <=> trans-Oct-2-enoyl-[acp] + NADPH + H+ (R04959, EC 1.3.1.10). Catalysed by enoyl-[acyl-carrier protein] reductase I: MishRS11D_08180.
(13) Octanoyl-[acp] + Malonyl-[acyl-carrier protein] => 3-Oxodecanoyl-[acp]. Octanoyl-[acp] + Malonyl-[acyl-carrier protein] <=> 3-Oxodecanoyl-[acp] + CO2 + Acyl-carrier protein (R04960, EC 2.3.1.179, 2.3.1.41). Catalysed by 3-oxoacyl-[acyl-carrier-protein] synthase I: fabF, fabB; 3-oxoacyl-[acyl-carrier-protein] synthase II: fabF1.
(14) 3-Oxodecanoyl-[acp] => (3R)-3-Hydroxydecanoyl-[acyl-carrier protein]. (3R)-3-Hydroxydecanoyl-[acyl-carrier protein] + NADP+ <=> 3-Oxodecanoyl-[acp] + NADPH (R04534, EC 1.1.1.100). Catalysed by 3-oxoacyl-[acyl-carrier protein] reductase: fabG_1, fabG_2.
(15) (3R)-3-Hydroxydecanoyl-[acyl-carrier protein] => trans-Dec-2-enoyl-[acp]. (3R)-3-Hydroxydecanoyl-[acyl-carrier protein] <=> trans-Dec-2-enoyl-[acp] + H2O (R04535, EC 4.2.1.59). Catalysed by 3-hydroxyacyl-[acyl-carrier protein] dehydratase / trans-2-decenoyl-[acyl-carrier protein] isomerase: fabA; 3-hydroxyacyl-[acyl-carrier-protein] dehydratase: fabZ.
(16) trans-Dec-2-enoyl-[acp] => Decanoyl-[acp]. Decanoyl-[acp] + NAD+ <=> trans-Dec-2-enoyl-[acp] + NADH + H+ (R04961, EC 1.3.1.9). Catalysed by enoyl-[acyl-carrier protein] reductase I: MishRS11D_08180. Alternatively: Decanoyl-[acp] + NADP+ <=> trans-Dec-2-enoyl-[acp] + NADPH + H+ (R04962, EC 1.3.1.10). Catalysed by enoyl-[acyl-carrier protein] reductase I: MishRS11D_08180.
(17) Decanoyl-[acp] + Malonyl-[acyl-carrier protein] => 3-Oxododecanoyl-[acp]. Decanoyl-[acp] + Malonyl-[acyl-carrier protein] <=> 3-Oxododecanoyl-[acp] + CO2 + Acyl-carrier protein (R04963, EC 2.3.1.179, 2.3.1.41). Catalysed by 3-oxoacyl-[acyl-carrier-protein] synthase I: fabF, fabB; 3-oxoacyl-[acyl-carrier-protein] synthase II: fabF1.
(18) 3-Oxododecanoyl-[acp] => (3R)-3-Hydroxydodecanoyl-[acyl-carrier protein]. (3R)-3-Hydroxydodecanoyl-[acyl-carrier protein] + NADP+ <=> 3-Oxododecanoyl-[acp] + NADPH + H+ (R04964, EC 1.1.1.100). Catalysed by 3-oxoacyl-[acyl-carrier protein] reductase: fabG_1, fabG_2.
(19) (3R)-3-Hydroxydodecanoyl-[acyl-carrier protein] => trans-Dodec-2-enoyl-[acp]. (3R)-3-Hydroxydodecanoyl-[acyl-carrier protein] <=> trans-Dodec-2-enoyl-[acp] + H2O (R04965, EC 4.2.1.59). Catalysed by 3-hydroxyacyl-[acyl-carrier protein] dehydratase / trans-2-decenoyl-[acyl-carrier protein] isomerase: fabA; 3-hydroxyacyl-[acyl-carrier-protein] dehydratase: fabZ.
(20) trans-Dodec-2-enoyl-[acp] => Dodecanoyl-[acyl-carrier protein]. Dodecanoyl-[acyl-carrier protein] + NAD+ <=> trans-Dodec-2-enoyl-[acp] + NADH + H+ (R04724, EC 1.3.1.9). Catalysed by enoyl-[acyl-carrier protein] reductase I: MishRS11D_08180. Alternatively: Dodecanoyl-[acyl-carrier protein] + NADP+ <=> trans-Dodec-2-enoyl-[acp] + NADPH + H+ (R04725, EC 1.3.1.10). Catalysed by enoyl-[acyl-carrier protein] reductase I: MishRS11D_08180.
(21) Dodecanoyl-[acyl-carrier protein] + Malonyl-[acyl-carrier protein] => 3-Oxotetradecanoyl-[acp]. Dodecanoyl-[acyl-carrier protein] + Malonyl-[acyl-carrier protein] <=> 3-Oxotetradecanoyl-[acp] + CO2 + Acyl-carrier protein (R04726, EC 2.3.1.179, 2.3.1.41). Catalysed by 3-oxoacyl-[acyl-carrier-protein] synthase I: fabF, fabB; 3-oxoacyl-[acyl-carrier-protein] synthase II: fabF1.
(22) 3-Oxotetradecanoyl-[acp] => (3R)-3-Hydroxytetradecanoyl-[acyl-carrier protein]. (3R)-3-Hydroxytetradecanoyl-[acyl-carrier protein] + NADP+ <=> 3-Oxotetradecanoyl-[acp] + NADPH + H+ (R04566, EC 1.1.1.100). Catalysed by 3-oxoacyl-[acyl-carrier protein] reductase: fabG_1, fabG_2.
(23) (3R)-3-Hydroxytetradecanoyl-[acyl-carrier protein] => trans-Tetradec-2-enoyl-[acp]. (3R)-3-Hydroxytetradecanoyl-[acyl-carrier protein] <=> trans-Tetradec-2-enoyl-[acp] + H2O (R04568, EC 4.2.1.59). Catalysed by 3-hydroxyacyl-[acyl-carrier protein] dehydratase / trans-2-decenoyl-[acyl-carrier protein] isomerase: fabA; 3-hydroxyacyl-[acyl-carrier-protein] dehydratase: fabZ.
(24) trans-Tetradec-2-enoyl-[acp] => Tetradecanoyl-[acp]. Tetradecanoyl-[acp] + NAD+ <=> trans-Tetradec-2-enoyl-[acp] + NADH + H+ (R04966, EC 1.3.1.9). Catalysed by enoyl-[acyl-carrier protein] reductase I: MishRS11D_08180. Alternatively: Tetradecanoyl-[acp] + NADP+ <=> trans-Tetradec-2-enoyl-[acp] + NADPH + H+ (R04967, EC 1.3.1.10). Catalysed by enoyl-[acyl-carrier protein] reductase I: MishRS11D_08180.
(25) Tetradecanoyl-[acp] + Malonyl-[acyl-carrier protein] => 3-Oxohexadecanoyl-[acp]. Tetradecanoyl-[acp] + Malonyl-[acyl-carrier protein] <=> 3-Oxohexadecanoyl-[acp] + CO2 + Acyl-carrier protein (R04968, EC 2.3.1.179, 2.3.1.41). Catalysed by 3-oxoacyl-[acyl-carrier-protein] synthase I: fabF, fabB; 3-oxoacyl-[acyl-carrier-protein] synthase II: fabF1.
(26) 3-Oxohexadecanoyl-[acp] => (3R)-3-Hydroxypalmitoyl-[acyl-carrier protein]. (3R)-3-Hydroxypalmitoyl-[acyl-carrier protein] + NADP+ <=> 3-Oxohexadecanoyl-[acp] + NADPH + H+ (R04543, EC 1.1.1.100). Catalysed by 3-oxoacyl-[acyl-carrier protein] reductase: fabG_1, fabG_2.
(27) (3R)-3-Hydroxypalmitoyl-[acyl-carrier protein] => trans-Hexadec-2-enoyl-[acp]. (3R)-3-Hydroxypalmitoyl-[acyl-carrier protein] <=> trans-Hexadec-2-enoyl-[acp] + H2O (R04544, EC 4.2.1.59). Catalysed by 3-hydroxyacyl-[acyl-carrier protein] dehydratase / trans-2-decenoyl-[acyl-carrier protein] isomerase: fabA; 3-hydroxyacyl-[acyl-carrier-protein] dehydratase: fabZ.
(28) trans-Hexadec-2-enoyl-[acp] => Hexadecanoyl-[acp]. Hexadecanoyl-[acp] + NAD+ <=> trans-Hexadec-2-enoyl-[acp] + NADH + H+ (R04969, EC 1.3.1.9). Catalysed by enoyl-[acyl-carrier protein] reductase I: MishRS11D_08180. Alternatively: Hexadecanoyl-[acp] + NADP+ <=> trans-Hexadec-2-enoyl-[acp] + NADPH + H+ (R04970, EC 1.3.1.10). Catalysed by enoyl-[acyl-carrier protein] reductase I: MishRS11D_08180.

Fatty acid biosynthesis, initiation (module M00082, complete in this genome):
(1) Acetyl-CoA => Malonyl-CoA. ATP + Acetyl-CoA + HCO3- <=> ADP + Orthophosphate + Malonyl-CoA (R00742, EC 6.4.1.2). Catalysed by acetyl-CoA carboxylase, biotin carboxylase subunit: accC (MishRS11D_09720); acetyl-CoA carboxylase carboxyl transferase subunit alpha: accA (MishRS11D_13580); acetyl-CoA carboxylase carboxyl transferase subunit beta: accD (MishRS11D_24010); acetyl-CoA carboxylase biotin carboxyl carrier protein: accB (MishRS11D_09710).
(2) Malonyl-CoA => Malonyl-[acyl-carrier protein]. Malonyl-CoA + Acyl-carrier protein <=> CoA + Malonyl-[acyl-carrier protein] (R01626, EC 2.3.1.39). Catalysed by [acyl-carrier-protein] S-malonyltransferase: fabD (MishRS11D_17490).
(3) From the substrate of step 1: Acetyl-CoA => Acetyl-[acyl-carrier protein]. Reaction R01624. No gene is listed for this step.
(4) Acetyl-[acyl-carrier protein] + Malonyl-[acyl-carrier protein] => Acetoacetyl-[acp]. Reaction R04355 (fabF, fabB, fabF1), as in step 1 of module M00083.
- Alternative to steps 3-4: Acetyl-CoA + Malonyl-[acyl-carrier protein] => Acetoacetyl-[acp]. Acetyl-CoA + Malonyl-[acyl-carrier protein] <=> Acetoacetyl-[acp] + CoA + CO2 (R10707, EC 2.3.1.180). Catalysed by 3-oxoacyl-[acyl-carrier-protein] synthase III: fabH (MishRS11D_17480).

Further reactions:
- 3-Oxohexanoyl-CoA <=> Butanoyl-CoA + Acetyl-CoA. Acetyl-CoA + Butanoyl-CoA <=> CoA + 3-Oxohexanoyl-CoA (R01177, EC 2.3.1.9). Catalysed by acetyl-CoA C-acetyltransferase: atoB (MishRS11D_03820).
- Acetoacetyl-CoA <=> Acetyl-CoA. 2 Acetyl-CoA <=> CoA + Acetoacetyl-CoA (R00238, EC 2.3.1.9). Catalysed by acetyl-CoA C-acetyltransferase: atoB.
- Hexadecanoic acid => Palmitoyl-CoA. ATP + Hexadecanoic acid + CoA <=> AMP + Palmitoyl-CoA + Diphosphate (R01280, EC 6.2.1.3). Catalysed by long-chain-fatty-acid---CoA ligase: MishRS11D_19200.
- Hexadecanoyl-[acp] => 3-Oxostearoyl-[acp]. Hexadecanoyl-[acp] + Malonyl-[acyl-carrier protein] <=> 3-Oxostearoyl-[acp] + Acyl-carrier protein + CO2 (R07762, EC 2.3.1.179, 2.3.1.41). Catalysed by 3-oxoacyl-[acyl-carrier-protein] synthase I: fabF, fabB; 3-oxoacyl-[acyl-carrier-protein] synthase II: fabF1.
- 3-Oxostearoyl-[acp] => (3R)-3-Hydroxyoctadecanoyl-[acyl-carrier protein]. 3-Oxostearoyl-[acp] + NADPH + H+ <=> (3R)-3-Hydroxyoctadecanoyl-[acyl-carrier protein] + NADP+ (R07763, EC 1.1.1.100). Catalysed by 3-oxoacyl-[acyl-carrier protein] reductase: fabG_1, fabG_2.
- (3R)-3-Hydroxyoctadecanoyl-[acyl-carrier protein] => (2E)-Octadecenoyl-[acp]. (3R)-3-Hydroxyoctadecanoyl-[acyl-carrier protein] <=> (2E)-Octadecenoyl-[acp] + H2O (R07764, EC 2.3.1.-, 4.2.1.-). Catalysed by 3-hydroxyacyl-[acyl-carrier-protein] dehydratase: fabZ.
- (2E)-Octadecenoyl-[acp] => Octadecanoyl-[acyl-carrier protein]. (2E)-Octadecenoyl-[acp] + NADH + H+ <=> Octadecanoyl-[acyl-carrier protein] + NAD+ (R07765, EC 1.3.1.9). Catalysed by enoyl-[acyl-carrier protein] reductase I: MishRS11D_08180.

Modules complete in this genome:
- beta-Oxidation, acyl-CoA synthesis (M00086)
- Fatty acid biosynthesis, initiation (M00082)
- Fatty acid biosynthesis, elongation (M00083)
